One subsystem of AGORA2 Salmonella enterica subsp enterica serovar Enteritidis str CDC 2010K 1745, a genome-scale metabolic model of Salmonella enterica subsp enterica serovar Enteritidis str CDC 2010K 1745, version 2.01: 7 reactions and 10 genes.

reaction | equation | compartment | EC | gene rule | PMID
N-acetylglutamate synthase | Acetyl-CoA + L-glutamate → N-acetyl-L-glutamate(2-) + Coenzyme A + proton | cytosol | 2.3.1.1 | 886727.3.2446_1.peg | -
Acetylornithine deacetylase, reversible | N(2)-acetyl-L-ornithine + Water ⇌ Acetate + Ornithine | cytosol | 3.5.1.14, 3.5.1.16 | 886727.3.1862_8.peg or 886727.3.2661_14.peg or 886727.3.4241_10.peg | -
ornithine carbamoyltransferase | Carbamoyl phosphate + Ornithine ⇌ L-citrulline + proton + hydrogenphosphate | cytosol | 2.1.3.3 | 886727.3.3406_21.peg or 886727.3.3412_21.peg | -
Ornithine Decarboxylase | proton + Ornithine → Carbon dioxide + Putrescine | cytosol | 4.1.1.17 | SEEE1745_RS34950 or SEEE1745_RS25335 | -
Spermidine Synthase | S-Adenosylmethioninamine + Putrescine → 5-Methylthioadenosine + proton + Spermidine | cytosol | 2.5.1.16 | SEEE1745_RS28300 | -
N-acetyl-g-glutamyl-phosphate reductase | 2-acetamido-5-oxopentanoate + Nicotinamide adenine dinucleotide phosphate + hydrogenphosphate ⇌ N-acetyl-L-gamma-glutamyl phosphate(3-) + proton + Nicotinamide adenine dinucleotide phosphate - reduced | cytosol | 1.2.1.38 | 886727.3.648.peg | -
L-Glutamate 5-Semialdehyde Dehydratase (Spontaneous) | L-Glutamate 5-semialdehyde → 1-Pyrroline-5-carboxylate + Water + proton | cytosol | - | - | -

Subsystem: Urea cycle